Lysine degradation in Eubacterium rectale (strain ATCC 33656 / VPI 0990)
Subsystem of Path2Models BMID000000140295, a genome-scale metabolic model of Eubacterium rectale (strain ATCC 33656 / VPI 0990). It holds 6 reactions and 5 genes.
The model assigns no subsystems; reactions are grouped by the KEGG pathway of their KEGG reaction, so a group may be only a fragment of its pathway. Arrows are two-way because the pipeline did not curate directions.

1. Acetyl-CoA:acetyl-CoA C-acetyltransferase (MNXR341_i), EC 2.3.1.16, 2.3.1.9
   CoA + acetoacetyl-CoA(4-) ⇌ 2 acetyl-CoA(4-)  (intracellular)
   Genes: EUBREC_0733

2. N6-(L-1,3-Dicarboxypropyl)-L-lysine:NADP+ oxidoreductase (L-lysine-forming) (MNXR4762_i), EC 1.5.1.7, 1.5.1.8
   H2O + L-saccharopine + NADP(+) ⇌ H(+) + 2-oxoglutarate + NADPH + L-lysinium(1+)  (intracellular)
   Genes: EUBREC_3343

3. N6-(L-1,3-Dicarboxypropyl)-L-lysine:NAD+ oxidoreductase (L-lysine-forming) (MNXR4761_i), EC 1.5.1.7
   H2O + L-saccharopine + NAD(+) ⇌ H(+) + NADH(2-) + 2-oxoglutarate + L-lysinium(1+)  (intracellular)
   Genes: EUBREC_3343

4. Butanoyl-CoA:(acceptor) 2,3-oxidoreductase (MNXR410_i), EC 1.3.1.44, 1.3.8.1, 1.3.99.2
   H(+) + NADH(2-) + crotonoyl-CoA(4-) ⇌ butanoyl-CoA + NAD(+)  (intracellular)
   Genes: EUBREC_0735

5. (S)-3-Hydroxybutanoyl-CoA:NAD+ oxidoreductase (MNXR2899_i), EC 1.1.1.157, 1.1.1.211, 1.1.1.35
   H(+) + NADH(2-) + acetoacetyl-CoA(4-) ⇌ (S)-3-hydroxybutanoyl-CoA(4-) + NAD(+)  (intracellular)
   Genes: EUBREC_0734

6. (S)-3-Hydroxybutanoyl-CoA hydro-lyase (MNXR1863_i), EC 4.2.1.-, 4.2.1.116, 4.2.1.17, 4.2.1.55
   H2O + crotonoyl-CoA(4-) ⇌ (S)-3-hydroxybutanoyl-CoA(4-)  (intracellular)
   Genes: EUBREC_1017